Terpenoid backbone biosynthesis in an organism or community that the file does not name
Subsystem of StreptococcusInfantis.mdl (vicru93/Community-scale-metabolic-modelling-in-AD), a genome-scale metabolic model of an organism or community that the file does not name. It holds 8 reactions and 12 genes.
The model file names no subsystems; reactions are grouped by the subsystem or pathway that their identifiers have in BiGG, VMH, KEGG or MetaCyc, so a group may be only a fragment of its pathway.

1. (R)-Mevalonate:NADP+ oxidoreductase (CoA acylating) (rxn01501_c0), EC 1.1.1.34
   2 NADPH + 2 H+ + HMG-CoA -> 2 NADP + CoA + Mevalonic acid  (cytosol)
   Genes: REF_Streptococcus_infantis_RAST.CDS.1291 and REF_Streptococcus_infantis_RAST.CDS.1291_mRNA

2. ATP:(R)-mevalonate 5-phosphotransferase (rxn01607_c0), EC 2.7.1.36
   ATP + Mevalonic acid -> ADP + H+ + 5-phosphomevalonate  (cytosol)
   Genes: REF_Streptococcus_infantis_RAST.CDS.271 and REF_Streptococcus_infantis_RAST.CDS.271_mRNA

3. ATP:(R)-5-phosphomevalonate phosphotransferase (rxn02322_c0), EC 2.7.4.2
   ATP + H+ + 5-phosphomevalonate -> ADP + 5-diphosphomevalonate  (cytosol)
   Genes: REF_Streptococcus_infantis_RAST.CDS.273 and REF_Streptococcus_infantis_RAST.CDS.273_mRNA

4. ATP:(R)-5-diphosphomevalonate carboxy-lyase (adding ATP; isopentenyl-diphosphate-forming) (rxn00829_c0), EC 4.1.1.33
   ATP + 5-diphosphomevalonate -> ADP + Phosphate + CO2 + Isopentenyldiphosphate  (cytosol)
   Genes: REF_Streptococcus_infantis_RAST.CDS.272 and REF_Streptococcus_infantis_RAST.CDS.272_mRNA

5. Isopentenyl-diphosphate delta3-delta2-isomerase (rxn00830_c0), EC 5.3.3.2
   Isopentenyldiphosphate <-> DMAPP  (cytosol)
   Genes: REF_Streptococcus_infantis_RAST.CDS.274_mRNA and REF_Streptococcus_infantis_RAST.CDS.274

6. Dimethylallyl-diphosphate:isopentenyl-diphosphate (rxn01213_c0), EC 2.5.1.1
   Isopentenyldiphosphate + DMAPP -> PPi + H+ + Geranyldiphosphate  (cytosol)

7. Geranyl-diphosphate:isopentenyl-diphosphate geranyltrans-transferase (rxn01466_c0), EC 2.5.1.10
   Isopentenyldiphosphate + Geranyldiphosphate -> PPi + H+ + Farnesyldiphosphate  (cytosol)
   Genes: REF_Streptococcus_infantis_RAST.CDS.915_mRNA and REF_Streptococcus_infantis_RAST.CDS.915

8. (2E,6E)-farnesyl-diphosphate:isopentenyl-diphosphate farnesyltranstransferase (adding 3 isopentenyl units) (rxn13477_c0), EC 2.5.1.83
   3 Isopentenyldiphosphate + Farnesyldiphosphate -> 3 PPi + 3 H+ + all-trans-Hexaprenyl diphosphate  (cytosol)

Genes: REF_Streptococcus_infantis_RAST.CDS.274_mRNA, REF_Streptococcus_infantis_RAST.CDS.274, REF_Streptococcus_infantis_RAST.CDS.1291, REF_Streptococcus_infantis_RAST.CDS.1291_mRNA, REF_Streptococcus_infantis_RAST.CDS.272, REF_Streptococcus_infantis_RAST.CDS.272_mRNA, REF_Streptococcus_infantis_RAST.CDS.271, REF_Streptococcus_infantis_RAST.CDS.271_mRNA, REF_Streptococcus_infantis_RAST.CDS.273, REF_Streptococcus_infantis_RAST.CDS.273_mRNA, REF_Streptococcus_infantis_RAST.CDS.915_mRNA, REF_Streptococcus_infantis_RAST.CDS.915